Purine synthesis in Helicobacter pylori 83
Subsystem of AGORA2 Helicobacter pylori 83, a genome-scale metabolic model of Helicobacter pylori 83, version 2.01. It holds 11 reactions and 7 genes.
Reactions are grouped by the subsystem they have in other AGORA2 strains.

- N6-(1,2-Dicarboxyethyl)-AMP <-> AMP + Fumarate in the cytoplasm. adenylsuccinate lyase (EC 4.3.2.2), encoded by HMPREF0462_RS05470 or WP_000893816.1 or HMPREF0462_RS05470 or WP_000893816.1. Rhea 16856; KEGG R01083; MetaNetX MNXR95493.
- (S)-2-[5-Amino-1-(5-phospho-D-ribosyl)imidazole-4-carboxamido]succinate <-> 5-Amino-1-(5-Phospho-D-ribosyl)imidazole-4-carboxamide + Fumarate in the cytoplasm. adenylosuccinate lyase (EC 4.3.2.2), encoded by WP_000893816.1 or HMPREF0462_RS05470 or WP_000893816.1 or HMPREF0462_RS05470. MetaNetX MNXR95494.
- 10-Formyltetrahydrofolate + 5-Amino-1-(5-Phospho-D-ribosyl)imidazole-4-carboxamide <-> 5-Formamido-1-(5-phospho-D-ribosyl)imidazole-4-carboxamide + 5,6,7,8-Tetrahydrofolate in the cytoplasm. Phosphoribosylaminoimidazolecarboxamide Formyltransferase (EC 2.1.2.3), no gene assigned. Rhea 22195; KEGG R04560; MetaNetX MNXR95639.
- H2O + IMP <-> 5-Formamido-1-(5-phospho-D-ribosyl)imidazole-4-carboxamide in the cytoplasm. IMP Cyclohydrolase (EC 2.1.2.3, 3.5.4.10), no gene assigned. Rhea 18448; KEGG R01127; MetaNetX MNXR100783.
- L-glutamine + H2O + 5-Phospho-alpha-D-ribose 1-diphosphate -> L-glutamate + Diphosphate + 5-Phospho-beta-D-ribosylamine in the cytoplasm. Glutamine Phosphoribosyldiphosphate Amidotransferase (EC 2.4.2.14), encoded by HMPREF0462_RS06345 or WP_000651806.1. Rhea 14908; KEGG R01072; MetaNetX MNXR100287.
- ATP + Glycine + 5-Phospho-beta-D-ribosylamine -> ADP + N1-(5-Phospho-D-ribosyl)glycinamide + H+ + phosphate in the cytoplasm. phosphoribosylglycinamide synthetase (EC 6.3.4.13), encoded by WP_000654376.1 or HMPREF0462_RS06035. MetaNetX MNXR69784.
- 10-Formyltetrahydrofolate + N1-(5-Phospho-D-ribosyl)glycinamide -> N2-Formyl-N1-(5-phospho-D-ribosyl)glycinamide + H+ + 5,6,7,8-Tetrahydrofolate in the cytoplasm. phosphoribosylglycinamide formyltransferase, irreversible (EC 2.1.2.2), no gene assigned. MetaNetX MNXR2551.
- ATP + N2-Formyl-N1-(5-phospho-D-ribosyl)glycinamide + L-glutamine + H2O -> ADP + 2-(Formamido)-N1-(5-phospho-D-ribosyl)acetamidine + L-glutamate + H+ + phosphate in the cytoplasm. Phosphoribosylformylglycinamidine Synthase (EC 6.3.5.3), no gene assigned. MetaNetX MNXR103165.
- ATP + 2-(Formamido)-N1-(5-phospho-D-ribosyl)acetamidine -> ADP + 5-amino-1-(5-phospho-D-ribosyl)imidazole + 2 H+ + phosphate in the cytoplasm. phosphoribosylaminoimidazole synthase (EC 6.3.3.1), encoded by 585538.3.1150_11.peg. MetaNetX MNXR103157.
- 5-amino-1-(5-phospho-D-ribosyl)imidazole + ATP + Bicarbonate -> 5-amino-1-(5-phospho-D-ribosyl)imidazole-4-carboxylate + ADP + H+ + phosphate in the cytoplasm. Phosphoribosylaminoimidazole carboxylase (EC 4.1.1.21), no gene assigned. MetaNetX MNXR79878.
- 5-amino-1-(5-phospho-D-ribosyl)imidazole-4-carboxylate + L-aspartate + ATP -> (S)-2-[5-Amino-1-(5-phospho-D-ribosyl)imidazole-4-carboxamido]succinate + ADP + H+ + phosphate in the cytoplasm. phosphoribosylaminoimidazolesuccinocarboxamide synthase (EC 6.3.2.6), no gene assigned. MetaNetX MNXR103158.

Genes: HMPREF0462_RS05470, WP_000893816.1, HMPREF0462_RS06345, WP_000651806.1, WP_000654376.1, HMPREF0462_RS06035, 585538.3.1150_11.peg